Pseudomonas aeruginosa UCBPP-PA14 (sidrho/Capstone-modeling): Phenazine biosynthesis
Organism: Pseudomonas aeruginosa UCBPP-PA14
8 reactions and 20 genes.

reaction | equation | compartment | EC | gene rule | PMID
rxn13801: phenazine-1-carboxylic acid synthesis, step 1 | L-Glutamine + Chorismate ⇌ L-Glutamate + 2-amino-2-deoxyisochorismic acid | default | 2.6.1.86 | phzE1 [PA14_09440] or phzE2 [PA14_39910] | -
rxn13890: phenazine-1-carboxamide synthetase | H2O + ATP + L-Glutamine + phenazine-1-carboxylic acid ⇌ PPi + AMP + L-Glutamate + 2 H+ + phenazine-1-carboxamide | default | - | phzH [PA14_00640] | -
rxn13823: phenazine-1-carboxylic acid synthesis, step 2 | H2O + 2-amino-2-deoxyisochorismic acid ⇌ Pyruvate + H+ + trans-2,3-dihydro-3-hydroxyanthranilic acid | default | 3.3.2.15 | phzD1 [PA14_09450] or phzD2 [PA14_39925] | -
rxn08103: alanine transaminase | Pyridoxal phosphate + L-Alanine ⇌ Pyruvate + Pyridoxamine phosphate | default | - | glyA1 [PA14_71460] or glyA2 [PA14_33010] or glyA [PA14_60890] | -
rxn13885: phenazine-1-carboxylic acid synthesis, step 3 | 2 trans-2,3-dihydro-3-hydroxyanthranilic acid ⇌ 2 H2O + CO2 + 4 H+ + phenazine-1-carboxylic acid | default | - | (phzA2 [PA14_39970] and phzB2 [PA14_39960] and phzC2 [PA14_39945] and phzF2 [PA14_39890] and phzG2 [PA14_39880]) or (phzA1 [PA14_09480] and phzB1 [PA14_09470] and phzC1 [PA14_09460] and phzF1 [PA14_09420] and phzG1 [PA14_09410]) | -
rxn13787: pyocyanin synthesis | NADH + O2 + H+ + phenazine-1-carboxylic acid ⇌ H2O + NAD + CO2 + 1-hydroxyphenazine | default | 1.14.13.218 | phzS [PA14_09400] | -
rxn13798: probable phenazine-specific methyltransferase | S-Adenosyl-L-methionine + phenazine-1-carboxylic acid ⇌ S-Adenosyl-homocysteine + 5-methylphenazine-1-carboxylic acid betaine | default | - | phzM [PA14_09490] | -
rxn13896: pyocyanin synthesis | NADH + O2 + 2 H+ + 5-methylphenazine-1-carboxylic acid betaine ⇌ H2O + NAD + CO2 + Pyocyanine | default | - | phzS [PA14_09400] | -

Genes: phzS, phzA2, phzB2, phzC2, phzF2, phzG2, phzA1, phzB1, phzC1, phzF1, phzG1, phzD1, phzD2, phzE1, phzE2, glyA1, glyA2, glyA, phzH, phzM